Serinicoccus-marinus (paromita98/RECONSTRUCTION-OF-GENOME-SCALE-METABOLIC-MODEL): pyridoxal 5'-phosphate salvage I
Organism: Serinicoccus marinus
9 reactions and 1 gene.

- NADP + Pyridoxol <-> H+ + NADPH + Pyridoxal in the cytosol. Pyridoxine:NADP+ 4-oxidoreductase (EC 1.1.1.65), no gene assigned.
- ATP + Pyridoxal -> H+ + ADP + Pyridoxal phosphate in the cytosol. ATP:pyridoxal 5'-phosphotransferase (EC 2.7.1.35), no gene assigned.
- NAD + Pyridoxine phosphate <-> H+ + NADH + Pyridoxal phosphate in the cytosol. pyridoxine 5'-phosphate oxidase (anaerboic (EC 1.4.3.5), no gene assigned.
- H2O + O2 + PM -> H2O2 + NH3 + Pyridoxal in the cytosol. Pyridoxamine:oxygen oxidoreductase (deaminating) (EC 1.4.3.5), no gene assigned.
- O2 + Pyridoxol -> H2O2 + Pyridoxal in the cytosol. Pyridoxine:oxygen oxidoreductase (deaminating) (EC 1.1.3.12), encoded by NZ_CP043808_1_1170893_1172527.
- ATP + Pyridoxol -> H+ + ADP + Pyridoxine phosphate in the cytosol. ATP:pyridoxine 5'-phosphotransferase (EC 2.7.1.35), no gene assigned.
- O2 + Pyridoxine phosphate -> H2O2 + Pyridoxal phosphate in the cytosol. Pyridoxine 5-phosphate:oxygen oxidoreductase (deaminating) (EC 1.4.3.5), no gene assigned.
- ATP + PM -> H+ + ADP + Pyridoxamine phosphate in the cytosol. ATP:pyridoxal 5'-phosphotransferase (EC 2.7.1.35), no gene assigned.
- H2O + O2 + Pyridoxamine phosphate -> H2O2 + NH3 + Pyridoxal phosphate in the cytosol. Pyridoxamine-5'-phosphate:oxygen oxidoreductase (deaminating) (EC 1.4.3.5), no gene assigned.